One subsystem of KBase model GCF_000023125.1, a genome-scale metabolic model of Dyadobacter fermentans DSM 18053: 18 reactions and 10 genes.
The model file names no subsystems; reactions are grouped by the subsystem or pathway that their identifiers have in BiGG, VMH, KEGG or MetaCyc, so a group may be only a fragment of its pathway.

reaction | equation | compartment | EC | gene rule | PMID
(2S,3S)-3-hydroxy-2-methylbutanoyl-CoA:NAD+ oxidoreductase | NAD + 2-methyl-3-hydroxy-butyryl-CoA <=> NADH + H+ + 2-Methylacetoacetyl-CoA | cytosol | 1.1.1.178, 1.1.1.35 | DFER_RS23215 and DFER_RS17485 | -
acetyl-CoA:propanoyl-CoA 2-C-acetyltransferase | Acetyl-CoA + Propionyl-CoA <=> CoA + 2-Methylacetoacetyl-CoA | cytosol | 2.3.1.16, 2.3.1.9 | DFER_RS17625 | -
2-methylpropanoyl-CoA:enzyme N6-(dihydrolipoyl)lysine S-(2-methylpropanoyl)transferase | Dihydrolipoamide + Isobutyryl-CoA <=> CoA + S-(2-Methylpropionyl)-dihydrolipoamide | cytosol | 2.3.1.168 | DFER_RS02245 | -
rxn07431 | Lipoamide + 2-Methyl-1-hydroxypropyl-TPP <=> TPP + S-(2-Methylpropionyl)-dihydrolipoamide | cytosol | 1.2.4.4 | DFER_RS18010 | -
rxn07434 | TPP + H+ + 3MOP => CO2 + 2-Methyl-1-hydroxybutyl-TPP | cytosol | 1.2.4.4 | DFER_RS18010 | -
rxn07435 | Lipoamide + 2-Methyl-1-hydroxybutyl-TPP <=> TPP + S-(2-Methylbutanoyl)-dihydrolipoamide-E | cytosol | 1.2.4.4 | DFER_RS18010 | -
rxn07433 | Lipoamide + 3-Methyl-1-hydroxybutyl-TPP <=> TPP + S-(3-Methylbutanoyl)-dihydrolipoamide-E | cytosol | 1.2.4.4 | DFER_RS18010 | -
rxn07430 | TPP + H+ + 3-Methyl-2-oxobutanoate => CO2 + 2-Methyl-1-hydroxypropyl-TPP | cytosol | 1.2.4.4 | DFER_RS18010 | -
rxn07432 | TPP + H+ + 4MOP => CO2 + 3-Methyl-1-hydroxybutyl-TPP | cytosol | 1.2.4.4 | DFER_RS18010 | -
3-methylbutanoyl-CoA:enzyme N6-(dihydrolipoyl)lysine S-(3-methylbutanoyl)transferase | Dihydrolipoamide + Isovaleryl-CoA <=> CoA + S-(3-Methylbutanoyl)-dihydrolipoamide-E | cytosol | 2.3.1.168 | DFER_RS02245 | -
(S)-2-methylbutanoyl-CoA:enzyme N6-(dihydrolipoyl)lysine S-(2-methylbutanoyl)transferase | Dihydrolipoamide + 2-Methylbutyryl-CoA <=> CoA + S-(2-Methylbutanoyl)-dihydrolipoamide-E | cytosol | 2.3.1.168 | DFER_RS02245 | -
L-Isoleucine:2-oxoglutarate aminotransferase | 2-Oxoglutarate + L-Isoleucine <=> L-Glutamate + 3MOP | cytosol | 2.6.1.42 | DFER_RS16350 | -
L-Valine:2-oxoglutarate aminotransferase | 2-Oxoglutarate + L-Valine <=> L-Glutamate + 3-Methyl-2-oxobutanoate | cytosol | 2.6.1.42, 2.6.1.6 | DFER_RS16350 | -
L-Leucine:2-oxoglutarate aminotransferase | 2-Oxoglutarate + L-Leucine <=> L-Glutamate + 4MOP | cytosol | 2.6.1.42, 2.6.1.6, 2.6.1.67 | DFER_RS16350 | -
(S)-3-Hydroxyisobutyryl-CoA hydro-lyase | H2O + Methacrylyl-CoA <=> (S)-3-Hydroxyisobutyryl-CoA | cytosol | 4.2.1.17 | DFER_RS21000 | -
(2S,3S)-3-Hydroxy-2-methylbutanoyl-CoA hydro-liase | 2-methyl-3-hydroxy-butyryl-CoA <=> H2O + Tiglyl-CoA | cytosol | 4.2.1.17 | DFER_RS21000 or DFER_RS17485 | -
(R)-Methylmalonyl-CoA CoA-carbonylmutase | L-methylmalonyl-CoA <=> Succinyl-CoA | cytosol | 5.4.99.2 | DFER_RS28960 | -
3-Methylcrotonoyl-CoA:carbon-dioxide ligase (ADP-forming) | ATP + H2CO3 + Dimethylacryloyl-CoA <=> ADP + Phosphate + H+ + 3-Methylglutaconyl-CoA | cytosol | 6.4.1.4 | DFER_RS16125 or DFER_RS18035 | -

Genes: DFER_RS18010, DFER_RS23215, DFER_RS17485, DFER_RS02245, DFER_RS16350, DFER_RS21000, DFER_RS28960, DFER_RS16125, DFER_RS18035, DFER_RS17625

Subsystem: Valine, leucine and isoleucine degradation